One subsystem of Model Exported from COBRA Toolbox (sybirg/S12_gem), a genome-scale metabolic model of an organism or community that the file does not name: 5 reactions and 5 genes.

- 5-phospho-beta-D-ribosylamine + ATP + glycine -> N1-(5-phospho-beta-D-ribosyl)glycinamide + ADP + H+ + phosphate in the unknownCompartment1. phosphoribosylaminemdashglycine ligase;phosphoribosylglycinamidine synthetase;phosphoribosylglycinamide ligase, encoded by RPPX_RS12620.
- N1-(5-phospho-beta-D-ribosyl)glycinamide + FORMYL-THF-GLU-N <-> N2-formyl-N1-(5-phospho-beta-D-ribosyl)glycinamide + H+ + H4PteGlun in the unknownCompartment1. phosphoribosylglycinamide formyltransferase, encoded by RPPX_RS15765.
- N2-formyl-N1-(5-phospho-beta-D-ribosyl)glycinamide + ATP + L-glutamine + H2O -> 2-(formamido)-N1-(5-phospho-beta-D-ribosyl)acetamidine + ADP + L-glutamate + H+ + phosphate in the unknownCompartment1. phosphoribosylformylglycinamidine synthase;phosphoribosylformylglycinamide synthetase;phosphoribosylformylglycinamidine synthetase, encoded by RPPX_RS03940.
- 2-(formamido)-N1-(5-phospho-beta-D-ribosyl)acetamidine + ATP -> 5-amino-1-(5-phospho-beta-D-ribosyl)imidazole + ADP + H+ + phosphate in the unknownCompartment1. phosphoribosylformylglycinamidine cyclo-ligase;phosphoribosylformylglycinamide cyclo-ligase;phosphoribosylaminoimidazole synthetase, encoded by RPPX_RS15770.
- 5-phospho-beta-D-ribosylamine + L-glutamate + diphosphate <-> L-glutamine + 5-phospho-alpha-D-ribose 1-diphosphate + H2O in the unknownCompartment1. amidophosphoribosyltransferase;phosphoribosylpyrophosphate amidotransferase, encoded by RPPX_RS17240.

Subsystem: 5-aminoimidazole ribonucleotide biosynthesis I